AGORA2 Staphylococcus capitis QN1: Pyrimidine synthesis
Organism: Staphylococcus capitis QN1
24 reactions and 15 genes.

reaction | equation | compartment | EC | gene rule | PMID
Carbamoyl-Phosphate Synthase (Glutamine-Hydrolysing) | 2 ATP + L-glutamine + H2O + Bicarbonate -> 2 ADP + Carbamoyl phosphate + L-glutamate + 2 H+ + phosphate | cytosol | 6.3.5.5 | 1189311.3.1974_1.peg or 1189311.3.1975_4.peg | -
aspartate carbamoyltransferase | L-aspartate + Carbamoyl phosphate -> N-Carbamoyl-L-aspartate + H+ + phosphate | cytosol | 2.1.3.2 | 1189311.3.1105_5.peg or 1189311.3.1977_5.peg | -
Dihydroorotase | (S)-dihydroorotate + H2O <-> N-Carbamoyl-L-aspartate + H+ | cytosol | 3.5.2.3 | 1189311.3.1976_6.peg | -
CTP Synthase (Glutamine) | ATP + L-glutamine + H2O + UTP -> ADP + CTP + L-glutamate + 2 H+ + phosphate | cytosol | 6.3.4.2 | 1189311.3.1665_19.peg | -
dihydoorotic acid dehydrogenase (quinone8) | (S)-dihydroorotate + Ubiquinone-8 -> Orotate + Ubiquinol-8 | cytosol | 1.3.5.2 | 1189311.3.1224_7.peg | -
Orotidine-5-phosphate pyrophosphate phosphoribosyltransferase | Orotate + 5-Phospho-alpha-D-ribose 1-diphosphate -> Orotidine 5-phosphate + Diphosphate | cytosol | 2.4.2.10 | 1189311.3.1972_13.peg | -
Orotidine-5-Phosphate Decarboxylase | H+ + Orotidine 5-phosphate -> CO2 + UMP | cytosol | 4.1.1.23 | 1189311.3.1973_14.peg | -
dihydroorotic acid (menaquinone-8) | (S)-dihydroorotate + Menaquinone 8 -> Menaquinol 8 + Orotate | cytosol | 1.3.5.2 | 1189311.3.1224_7.peg | -
thymidine kinase GTPThymidine | GTP + Thymidine -> dTMP + GDP + H+ | cytosol | 2.7.1.21 | - | -
Uridine Kinase (ATP:Uridine) | ATP + Uridine -> ADP + H+ + UMP | cytosol | 2.7.1.213, 2.7.1.48 | g.25284.CDS.521 | -
cytidine kinase (dCTP:Cytidine) | Cytidine + dCTP -> CMP + dCDP + H+ | cytosol | 2.7.1.48 | g.25284.CDS.521 | -
cytidine kinase (dUTP:Cytidine) | Cytidine + dUTP -> CMP + dUDP + H+ | cytosol | 2.7.1.48 | g.25284.CDS.521 | -
cytidine kinase (dATP:Cytidine) | Cytidine + dATP -> CMP + dADP + H+ | cytosol | 2.7.1.48 | g.25284.CDS.521 | -
cytidine kinase (dGTP:Cytidine) | Cytidine + dGTP -> CMP + dGDP + H+ | cytosol | 2.7.1.48 | g.25284.CDS.521 | -
cytidine kinase (dTTP:Cytidine) | Cytidine + dTTP -> CMP + dTDP + H+ | cytosol | 2.7.1.48 | g.25284.CDS.521 | -
uridine kinase (GTP:Uridine) | GTP + Uridine -> GDP + H+ + UMP | cytosol | 2.7.1.48 | g.25284.CDS.521 | -
uridine kinase (ITP:Uridine) | ITP(3-) + Uridine -> H+ + IDP(3-) + UMP | cytosol | 2.7.1.48 | g.25284.CDS.521 | -
uridine kinase (UTP:Uridine) | Uridine + UTP -> H+ + UDP + UMP | cytosol | 2.7.1.48 | g.25284.CDS.521 | -
uridine kinase (dCTP:Uridine) | dCTP + Uridine -> dCDP + H+ + UMP | cytosol | 2.7.1.48 | g.25284.CDS.521 | -
uridine kinase (dUTP:Uridine) | dUTP + Uridine -> dUDP + H+ + UMP | cytosol | 2.7.1.48 | g.25284.CDS.521 | -
uridine kinase (dATP:Uridine) | dATP + Uridine -> dADP + H+ + UMP | cytosol | 2.7.1.48 | g.25284.CDS.521 | -
uridine kinase (dGTP:Uridine) | dGTP + Uridine -> dGDP + H+ + UMP | cytosol | 2.7.1.48 | g.25284.CDS.521 | -
uridine kinase (dTTP:Uridine) | dTTP + Uridine -> dTDP + H+ + UMP | cytosol | 2.7.1.48 | g.25284.CDS.521 | -
yUMP synthetase | alpha-D-Ribose 5-phosphate + uracil <-> H2O + Pseudouridine 5-phosphate | cytosol | 4.2.1.70 | ((g.25284.CDS.1532) and (g.25284.CDS.78)) or ((g.25284.CDS.736) and (g.25284.CDS.2273) and (g.25284.CDS.478)) | -

Genes: 1189311.3.1105_5.peg, 1189311.3.1977_5.peg, 1189311.3.1974_1.peg, 1189311.3.1975_4.peg, 1189311.3.1665_19.peg, 1189311.3.1224_7.peg, 1189311.3.1976_6.peg, 1189311.3.1973_14.peg, 1189311.3.1972_13.peg, g.25284.CDS.521, g.25284.CDS.1532, g.25284.CDS.78, g.25284.CDS.736, g.25284.CDS.2273, g.25284.CDS.478